4-deoxy-L-threo-hex-4-enopyranuronate degradation in Phenylobacterium zucineum
Subsystem of Phenylobacterium-zucineum (paromita98/RECONSTRUCTION-OF-GENOME-SCALE-METABOLIC-MODEL), a genome-scale metabolic model of Phenylobacterium zucineum. It holds 8 reactions and 3 genes.

1. ATP:2-dehydro-3-deoxy-D-gluconate 6-phosphotransferase, EC 2.7.1.178, 2.7.1.45
   ATP + 2-keto-3-deoxygluconate -> H+ + ADP + 2-Keto-3-deoxy-6-phosphogluconate  (cytosol)

2. 2-dehydro-3-deoxy-D-gluconate-6-phosphate D-glyceraldehyde-3-phosphate-lyase, EC 4.1.2.55, 4.1.2.14
   2-Keto-3-deoxy-6-phosphogluconate <-> Pyruvate + Glyceraldehyde3-phosphate  (cytosol)
   Genes: NC_011144_1_3684055_3683492

3. 2-dehydro-3-deoxy-D-galactonate-6-phosphate D-glyceraldehyde-3-phosphate-lyase (pyruvate-forming), EC 4.1.2.55, 4.1.2.14
   2-Dehydro-3-deoxy-D-galactonate 6-phosphate <-> Pyruvate + Glyceraldehyde3-phosphate  (cytosol)
   Genes: NC_011144_1_3684055_3683492

4. D-4-Hydroxy-2-oxoglutarate glyoxylate-lyase, EC 4.1.2.55, 4.1.2.14
   (2R)-2-hydroxy-4-oxopentanedioate <-> Pyruvate + Glyoxalate  (cytosol)
   Genes: NC_011144_1_3684055_3683492

5. 2-Dehydro-3-deoxy-D-gluconate:NAD+ 5-oxidoreductase, EC 1.1.1.127
   NAD + 2-keto-3-deoxygluconate <-> H+ + NADH + 2,5-Diketo-3-deoxy-D-gluconate  (cytosol)
   Genes: NC_011144_1_2802668_2801922

6. 5-Dehydro-4-deoxy-D-glucuronate ketol-isomerase, EC 5.3.1.17
   5-Dehydro-4-deoxy-D-glucuronate <-> 2,5-Diketo-3-deoxy-D-gluconate  (cytosol)
   Genes: NC_011144_1_2803513_2802692

7. 4-deoxy-L-threo-5-hexulose uronate isomerase, EC 5.3.1.17
   5-keto-4-deoxyuronate <-> 2,5-diketo-3-deoxygluconate  (cytosol)
   Genes: NC_011144_1_2803513_2802692

8. ATP:2-dehydro-3-deoxy-D-gluconate 6-phosphotransferase, EC 2.7.1.178, 2.7.1.45
   ATP + 2-keto-3-deoxygluconate -> H+ + ADP + 2-Dehydro-3-deoxy-D-galactonate 6-phosphate  (cytosol)

Genes: NC_011144_1_3684055_3683492, NC_011144_1_2802668_2801922, NC_011144_1_2803513_2802692